Path2Models BMID000000142458: Valine, leucine and isoleucine degradation
Organism: Propionibacterium acnes ATCC 11828
17 reactions and 17 genes.
The model assigns no subsystems; reactions are grouped by the KEGG pathway of their KEGG reaction, so a group may be only a fragment of its pathway. Arrows are two-way because the pipeline did not curate directions.

reaction | equation | compartment | EC | gene rule | PMID
3-Hydroxyisopentyl-CoA hydro-lyase | H2O + 3-methylbut-2-enoyl-CoA <=> 3-hydroxyisovaleryl-CoA | intracellular | 4.2.1.17 | TIIST44_02280 | -
(2S,3S)-3-Hydroxy-2-methylbutanoyl-CoA hydro-liase | H2O + 2-methylbut-2-enoyl-CoA <=> (2S,3S)-3-hydroxy-2-methylbutanoyl-CoA(4-) | intracellular | 4.2.1.17 | TIIST44_02280 | -
(R)-Methylmalonyl-CoA CoA-carbonylmutase | succinyl-CoA(5-) <=> (R)-methylmalonyl-CoA(5-) | intracellular | 5.4.99.2 | TIIST44_11475 or TIIST44_11480 | -
Methylmalonyl-CoA epimerase | (R)-methylmalonyl-CoA(5-) <=> (S)-methylmalonyl-CoA(5-) | intracellular | 5.1.99.1 | TIIST44_09120 | -
Propanoyl-CoA:carbon-dioxide ligase (ADP-forming) | H(+) + (S)-methylmalonyl-CoA(5-) + ADP + phosphate <=> ATP + bicarbonate + propionyl-CoA(4-) | intracellular | 6.4.1.3 | TIIST44_01355 | -
(S)-Methylmalonate semialdehyde:NAD+ oxidoreductase (CoA-propanoylating) | CoA + NAD(+) + (S)-methylmalonate semialdehyde <=> NADH(2-) + CO(2) + propionyl-CoA(4-) | intracellular | 1.2.1.27 | TIIST44_07050 | -
R07603 | 2 H(+) + (S)-3-methyl-2-oxovalerate + Thiamine diphosphate <=> CO(2) + 2-Methyl-1-hydroxybutyl-TPP | intracellular | 1.2.4.4 | TIIST44_01425 or TIIST44_08480 | -
R07604 | H(+) + [Dihydrolipoyllysine-residue (2-methylpropanoyl)transferase] S-(2-methylbutanoyl)dihydrolipoyllysine + Thiamine diphosphate <=> 2-Methyl-1-hydroxybutyl-TPP + Enzyme N6-(lipoyl)lysine | intracellular | 1.2.4.4 | TIIST44_01425 or TIIST44_08480 | -
enzyme N6-(dihydrolipoyl)lysine:NAD+ oxidoreductase | H(+) + NADH(2-) + Enzyme N6-(lipoyl)lysine <=> dihydrolipoylprotein + NAD(+) | intracellular | 1.8.1.4 | TIIST44_01425 or TIIST44_08480 or TIIST44_02310 or TIIST44_02315 or TIIST44_08315 or TIIST44_10990 or TIIST44_03150 or TIIST44_03155 or TIIST44_03160 or TIIST44_09695 | -
(S)-2-methylbutanoyl-CoA:enzyme N6-(dihydrolipoyl)lysine S-(2-methylbutanoyl)transferase | dihydrolipoylprotein + 2-methylbutanoyl-CoA <=> CoA + [Dihydrolipoyllysine-residue (2-methylpropanoyl)transferase] S-(2-methylbutanoyl)dihydrolipoyllysine | intracellular | 2.3.1.168 | TIIST44_01425 or TIIST44_08480 | -
L-leucine:NAD+ oxidoreductase (deaminating) | H(+) + NADH(2-) + NH4(+) + 4-methyl-2-oxopentanoate <=> L-leucine zwitterion + H2O + NAD(+) | intracellular | 1.4.1.9 | TIIST44_07690 | -
L-Leucine:2-oxoglutarate aminotransferase | 4-methyl-2-oxopentanoate + L-glutamate <=> L-leucine zwitterion + 2-oxoglutarate | intracellular | 2.6.1.42, 2.6.1.6, 2.6.1.67 | TIIST44_07690 | -
L-Valine:2-oxoglutarate aminotransferase | 3-methyl-2-oxobutanoate + L-glutamate <=> L-valine zwitterion + 2-oxoglutarate | intracellular | 2.6.1.42, 2.6.1.6 | TIIST44_07690 | -
L-Isoleucine:2-oxoglutarate aminotransferase | 2-oxoglutarate + L-isoleucine zwitterion <=> (S)-3-methyl-2-oxovalerate + L-glutamate | intracellular | 2.6.1.42, 2.6.1.67 | TIIST44_07690 | -
L-Isoleucine:oxygen oxidoreductase (deaminating) | H2O + L-isoleucine zwitterion + dioxygen <=> NH4(+) + hydrogen peroxide + (S)-3-methyl-2-oxovalerate | intracellular | 1.4.3.2 | TIIST44_07690 | -
L-Valine:NAD+ oxidoreductase(deaminating) | H(+) + NADH(2-) + NH4(+) + 3-methyl-2-oxobutanoate <=> L-valine zwitterion + H2O + NAD(+) | intracellular | 1.4.1.23, 1.4.1.9 | TIIST44_07690 | -
(S)-3-Hydroxyisobutyryl-CoA hydro-lyase | H2O + methacrylyl-CoA <=> (S)-3-hydroxyisobutyryl-CoA | intracellular | 4.2.1.17 | TIIST44_02280 | -